Cardiolipin Biosynthesis CL(18:2(9Z,12Z)/18:2(9Z,12Z)/18:1(9Z)/22:6(4Z,7Z,10Z,13Z,16Z,19Z)) (SMP0295511, PW301154)

Organism: Mus musculus
Category: Metabolite Pathway / Metabolic
Propagated by homology from PW219368

Description:
Cardiolipin (CL) is an important component of the inner mitochondrial membrane where it constitutes about 20% of the total lipid composition. It is essential for the optimal function of numerous enzymes that are involved in mitochondrial energy metabolism (Wikipedia). Cardiolipin biosynthesis occurs mainly in the mitochondria, but there also exists an alternative synthesis route for CDP-diacylglycerol that takes place in the endoplasmic reticulum. This second route may supplement this pathway. All membrane-localized enzymes are coloured dark green in the image. First, dihydroxyacetone phosphate (or glycerone phosphate) from glycolysis is used by the cytosolic enzyme glycerol-3-phosphate dehydrogenase [NAD(+)] to synthesize sn-glycerol 3-phosphate. Second, the mitochondrial outer membrane enzyme glycerol-3-phosphate acyltransferase esterifies an acyl-group to the sn-1 position of sn-glycerol 3-phosphate to form 1-acyl-sn-glycerol 3-phosphate (lysophosphatidic acid or LPA). Third, the enzyme 1-acyl-sn-glycerol-3-phosphate acyltransferase converts LPA into phosphatidic acid (PA or 1,2-diacyl-sn-glycerol 3-phosphate) by esterifying an acyl-group to the sn-2 position of the glycerol backbone. PA is then transferred to the inner mitochondrial membrane to continue cardiolipin synthesis. Fourth, magnesium-dependent phosphatidate cytidylyltransferase catalyzes the conversion of PA into CDP-diacylglycerol. Fifth, CDP-diacylglycerol--glycerol-3-phosphate 3-phosphatidyltransferase synthesizes phosphatidylglycerophosphate (PGP). Sixth, phosphatidylglycerophosphatase and protein-tyrosine phosphatase dephosphorylates PGP to form phosphatidylglycerol (PG). Last, cardiolipin synthase catalyzes the synthesis of cardiolipin by transferring a phosphatidyl group from a second CDP-diacylglycerol to PG. It requires a divalent metal cation cofactor.

Reactions among these elements:
1. Dihydroxyacetone phosphate + NADH => Glycerol 3-phosphate + NAD; catalysed by Glycerol-3-phosphate dehydrogenase [NAD(+)], cytoplasmic (Gpd1)
2. Linoleoyl-CoA + Glycerol 3-phosphate => Coenzyme A + LysoPA(18:2(9Z,12Z)/0:0); catalysed by Glycerol-3-phosphate acyltransferase (Gpam), glycerol-3-phosphate acyltransferase
3. LysoPA(18:2(9Z,12Z)/0:0) + Linoleoyl-CoA => PA(18:2(9Z,12Z)/18:2(9Z,12Z)) + Coenzyme A; catalysed by 1-Acyl-sn-glycerol-3-phosphate acyltransferase epsilon (Agpat5)
4. Cytidine triphosphate + PA(18:2(9Z,12Z)/18:2(9Z,12Z)) => Pyrophosphate + CDP-DG(18:2(9Z,12Z)/18:2(9Z,12Z)); catalysed by Phosphatidate cytidylyltransferase 2 (Cds2)
5. CDP-DG(18:2(9Z,12Z)/18:2(9Z,12Z)) + Glycerol 3-phosphate => PGP(18:2(9Z,12Z)/18:2(9Z,12Z)) + Cytidine monophosphate; catalysed by CDP-diacylglycerol--glycerol-3-phosphate 3-phosphatidyltransferase, mitochondrial (Pgs1)

Proteins:
Glycerol-3-phosphate dehydrogenase [NAD(+)], cytoplasmic (Gpd1, P13707); Glycerol-3-phosphate dehydrogenase [NAD(+)], cytoplasmic (Gpd1, Q5DTS5); 1-Acyl-sn-glycerol-3-phosphate acyltransferase epsilon (Agpat5, Q9D1E8); 1-acyl-sn-glycerol-3-phosphate acyltransferase epsilon (Agpat5, Q8CGN6); Phosphatidate cytidylyltransferase 2 (Cds2, Q99L43); Phosphatidate cytidylyltransferase 2 (Cds2, Q6NSU1); CDP-diacylglycerol--glycerol-3-phosphate 3-phosphatidyltransferase, mitochondrial (Pgs1, Q8BHF7); CDP-diacylglycerol--glycerol-3-phosphate 3-phosphatidyltransferase, mitochondrial (Pgs1, Q8R4R7); Phosphatidylglycerophosphatase and protein-tyrosine phosphatase 1 (Ptpmt1, Q66GT5); Phosphatidylglycerophosphatase and protein-tyrosine phosphatase 1 (Ptpmt1, Q9D622); Glycerol-3-phosphate acyltransferase; Cardiolipin synthase

Genes in the diagram:
Gpam, Crls1

Metabolites:
CDP-DG(18:1(9Z)/22:6(4Z,7Z,10Z,13Z,16Z,19Z)); CDP-DG(18:2(9Z,12Z)/18:2(9Z,12Z)); Coenzyme A; Cytidine monophosphate; Cytidine triphosphate; Dihydroxyacetone phosphate; Glycerol 3-phosphate; Hydrogen Ion; Linoleoyl-CoA; LysoPA(18:2(9Z,12Z)/0:0); NAD; NADH; PA(18:2(9Z,12Z)/18:2(9Z,12Z)); PG(16:0/16:0); PGP(18:2(9Z,12Z)/18:2(9Z,12Z)); Phosphate; Pyrophosphate; Water

References:
PMID 3027100, PMID 3755721, PMID 3015943, PMID 1721057, PMID 16682971, PMID 16141072